One subsystem of AGORA2 Pseudomonas aeruginosa PA21 ST175, a genome-scale metabolic model of Pseudomonas aeruginosa PA21 ST175, version 2.01: 12 reactions and 13 genes.
Reactions are grouped by the subsystem they have in other AGORA2 strains.

1. 1,4-beta-D-Glucan glucohydrolase, EC 3.2.1.21
   cellobiose + H2O -> 2 D-glucose  (cytoplasm)
   Genes: WP_003087736.1
   MetaNetX MNXR6106

2. beta-glucosidase (methyl-alpha-D-glucoside), EC 3.2.1.21
   H2O + alpha-Methyl-D-glucoside <-> D-glucose + methanol  (cytoplasm)
   Genes: WP_003087736.1
   MetaNetX MNXR94312

3. beta-glucosidase, EC 3.2.1.21
   H2O + beta-Methylglucoside <-> D-glucose + methanol  (cytoplasm)
   Genes: WP_003087736.1
   MetaNetX MNXR94313

4. Sucrose:sucrose 1F-beta-D-fructosyltransferase
   2 Sucrose <-> 1F-beta-D-Fructosylsucrose + D-glucose  (cytoplasm)
   Genes: H123_RS09125 or WP_003102657.1 or WP_003099996.1 or H123_RS12200

5. glycogen synthase (ADPGlc), EC 2.4.1.21
   ADP alpha-D-glucoside(2-) -> ADP + Glycogen + H+  (cytoplasm)
   Genes: H123_RS21965
   MetaNetX MNXR80378

6. glycogen phosphorylase
   Glycogen + phosphate -> D-Glucose 1-phosphate  (cytoplasm)
   Genes: WP_003100816.1 or H123_RS21855
   MetaNetX MNXR93939

7. maltose trehalose isomerase, EC 5.4.99.16
   Trehalose <-> Maltose  (cytoplasm)
   Genes: H123_RS21900 or WP_003158697.1
   MetaNetX MNXR3648

8. Amylomaltase (maltotriose), EC 2.4.1.25
   Maltose + maltotriose -> D-glucose + Maltotetraose  (cytoplasm)
   Genes: H123_RS21955
   MetaNetX MNXR94163

9. Amylomaltase (maltotetraose), EC 2.4.1.25
   Maltose + Maltotetraose -> D-glucose + maltopentaose  (cytoplasm)
   Genes: H123_RS21955
   MetaNetX MNXR94164

10. Amylomaltase (maltopentaose), EC 2.4.1.25
   Maltose + maltopentaose -> D-glucose + Maltohexaose  (cytoplasm)
   Genes: H123_RS21955
   MetaNetX MNXR94165

11. Amylomaltase (maltohexaose), EC 2.4.1.25
   Maltose + Maltohexaose -> D-glucose + maltoheptaose  (cytoplasm)
   Genes: H123_RS21955
   MetaNetX MNXR94166

12. Alpha, Alpha-Trehalase, EC 3.2.1.28
   H2O + Trehalose -> 2 D-glucose  (cytoplasm)
   Genes: WP_003105954.1 or H123_RS29875
   KEGG R06103; MetaNetX MNXR95163

Subsystem: Starch and sucrose metabolism